Automatically generated model for Zebrafish-Skin-dko - Zebrafish-Skin-dko (SimonLammmm/ad-pd-retinoid): Cell Envelope Biosynthesis
Organism: an organism or community that the file does not name
4 reactions.
The model file names no subsystems; reactions are grouped by the subsystem or pathway that their identifiers have in BiGG, VMH, KEGG or MetaCyc, so a group may be only a fragment of its pathway.

1. UTP:N-acetyl-alpha-D-glucosamine-1-phosphate uridylyltransferase [plasma membrane] (UAGDP), EC 2.7.7.23
   UTP + N-Acetyl-D-glucosamine 1-phosphate -> Diphosphate + UDP-N-acetyl-D-glucosamine  (cytoplasm)
   KEGG R00416

2. L-glutamine:D-fructose-6-phosphate isomerase (deaminating); [cytosol] (GF6PTA), EC 2.6.1.16
   L-Glutamine + D-Fructose 6-phosphate -> L-Glutamate + D-Glucosamine 6-phosphate  (cytoplasm)
   KEGG R00768

3. 1D-myo-Inositol 1-phosphate phosphohydrolase [cytosol] (MI1PP), EC 3.1.3.25
   H2O + 1D-myo-Inositol 1-phosphate -> Phosphate + Myo-Inositol  (cytoplasm)
   KEGG R01185

4. Palmitoyl-CoA hydrolase [cytosol] (FACOAE160), EC 3.1.2.2
   H2O [cytoplasm] + Palmitoyl-CoA (n-C16:0CoA) [membrane] -> CoA [cytoplasm] + Hexadecanoate (n-C16:0) [membrane]
   KEGG R01274